One subsystem of Path2Models BMID000000141107, a genome-scale metabolic model of Lactobacillus johnsonii (strain FI9785): 2 reactions and 1 gene.
The model assigns no subsystems; reactions are grouped by the KEGG pathway of their KEGG reaction, so a group may be only a fragment of its pathway. Arrows are two-way because the pipeline did not curate directions.

1. R07763, EC 1.1.1.100
   H(+) + 3-Oxostearoyl-[acp] + NADPH <-> 3-Hydroxyoctadecanoyl-[acp] + NADP(+)  (intracellular)
   Genes: FI9785_1367
   KEGG R07763

2. R07759, EC 1.1.1.-, 1.1.1.211, 1.1.1.330
   H(+) + 3-oxooctadecanoyl-CoA(4-) + NADPH <-> 3-hydroxyoctadecanoyl-CoA(4-) + NADP(+)  (intracellular)
   Genes: FI9785_1367
   KEGG R07759

Subsystem: Biosynthesis of unsaturated fatty acids